One subsystem of CP045416 (sDiegoMart/coralme), a genome-scale metabolic model of an organism or community that the file does not name: 122 reactions and 113 genes.
The model file names no subsystems; reactions are grouped by the subsystem or pathway that their identifiers have in BiGG, VMH, KEGG or MetaCyc, so a group may be only a fragment of its pathway.

- H+ + NADPH + 5-Amino-6-(5'-phosphoribosylamino)uracil → NADP+ + 5-Amino-6-(5'-phosphoribitylamino)uracil in the cytosol. 5-amino-6-(5-phosphoribosylamino)uracil reductase (EC 1.1.1.193, 3.5.4.26), encoded by G_PA14_11400. Rhea 17845, 17846; KEGG R03458; MetaNetX MNXR95898.
- H2O + 5-Amino-6-(5'-phosphoribitylamino)uracil → Phosphate + 4-(1-D-Ribitylamino)-5-aminouracil in the cytosol. Pyrimidine phosphatase (EC 3.1.3.104, 3.1.3.-), no gene assigned. Rhea 25199, 25200; KEGG R07280; MetaNetX MNXR96145.
- 3,4-dihydroxy-2-butanone 4-phosphate + 4-(1-D-Ribitylamino)-5-aminouracil → Phosphate + 2 H2O + 6,7-Dimethyl-8-(1-D-ribityl)lumazine in the cytosol. Riboflavin synthase (EC 2.5.1.78, 2.5.1.9), encoded by G_PA14_11430. KEGG R04457; MetaNetX MNXR97501.
- 2 6,7-Dimethyl-8-(1-D-ribityl)lumazine → Riboflavin + 4-(1-D-Ribitylamino)-5-aminouracil in the cytosol. Riboflavin synthase (EC 2.5.1.9), encoded by G_PA14_11410. Rhea 20772, 20773; KEGG R00066; MetaNetX MNXR103430.
- ATP + Riboflavin → ADP + H+ + FMN in the cytosol. Riboflavin kinase (EC 2.7.1.26, 2.7.7.2), encoded by G_PA14_60380. Rhea 14357, 14358; KEGG R00549; MetaNetX MNXR103429.
- ATP + H+ + FMN → Diphosphate + FAD in the cytosol. FMN adenylyltransferase (EC 2.7.7.2, 2.7.1.26), encoded by G_PA14_60380. Rhea 17237, 17238; KEGG R00161; MetaNetX MNXR95501.
- H+ + L-Aspartate → CO2 + Beta-Alanine in the cytosol. Aspartate 1-decarboxylase (EC 4.1.1.11, 4.1.1.15), encoded by G_PA14_62600. Rhea 19497, 19498; KEGG R00489; MetaNetX MNXR96077.
- ATP + Beta-Alanine + (R)-Pantoate → H+ + AMP + Diphosphate + (R)-Pantothenate in the cytosol. Pantothenate synthase (EC 6.3.2.1), encoded by G_PA14_62590. Rhea 10912, 10913; KEGG R02473; MetaNetX MNXR102345.
- ATP + (R)-Pantothenate → ADP + H+ + D-4'-Phosphopantothenate in the cytosol. Pantothenate kinase (EC 2.7.1.33), encoded by G_PA14_08630. Rhea 16373, 16374; KEGG R03018; MetaNetX MNXR103050.
- O2 + L-Aspartate → Hydrogen peroxide + H+ + Iminoaspartate in the cytosol. L-aspartate oxidase (EC 1.4.3.16), encoded by G_PA14_54450. Rhea 25876, 25877; KEGG R00481; MetaNetX MNXR96094.
- Dihydroxyacetone phosphate + Iminoaspartate → Phosphate + 2 H2O + Quinolinate in the cytosol. Quinolinate synthase (EC 2.5.1.72), encoded by G_PA14_51330. Rhea 25888, 25889; KEGG R04292; MetaNetX MNXR103400.
- 2 H+ + 5-Phospho-alpha-D-ribose 1-diphosphate + Quinolinate → Diphosphate + CO2 + Nicotinate D-ribonucleotide in the cytosol. Nicotinate-nucleotide diphosphorylase (carboxylating) (EC 2.4.2.19), encoded by G_PA14_58700. Rhea 12733, 12734; KEGG R03348; MetaNetX MNXR101980.
- Nicotinate D-ribonucleotide + 5,6-Dimethylbenzimidazole → H+ + Nicotinate + N1-(5-Phospho-alpha-D-ribosyl)-5,6-dimethylbenzimidazole in the cytosol. Nicotinate-nucleotide dimethylbenzimidazole phosphoribosyltransferase (EC 2.4.2.21), encoded by G_PA14_47670. Rhea 11196, 11197; KEGG R04148; MetaNetX MNXR101979.
- H2O + N1-(5-Phospho-alpha-D-ribosyl)-5,6-dimethylbenzimidazole → Phosphate + N1-(alpha-D-ribosyl)-5,6-dimethylbenzimidazole in the cytosol. Alpha-ribazole 5-phosphate phosphatase (EC 3.1.3.73), encoded by G_PA14_47660. Rhea 24456, 24457; KEGG R04594; MetaNetX MNXR104116.
- N1-(alpha-D-ribosyl)-5,6-dimethylbenzimidazole + Adenosine-GDP-cobinamide → H+ + GMP + Adenosylcobalamin in the cytosol. Adenosylcobalamin 5'-phosphate synthase (EC 2.7.8.26), encoded by G_PA14_47650. KEGG R05223; MetaNetX MNXR95469.
- ATP + H2O + 5-Phospho-alpha-D-ribose 1-diphosphate + Nicotinate → ADP + Phosphate + Diphosphate + Nicotinate D-ribonucleotide in the cytosol. Nicotinic acid mononucleotide pyrophosphorylase (EC 6.3.4.21), encoded by G_PA14_64960 or G_PA14_64960. Rhea 36163, 36164; KEGG R01724; MetaNetX MNXR101909.
- H+ + GTP + Bis-molybdenum cofactor → Diphosphate + Bis-molybdopterin mono-guanine dinucleotide in the cytosol. Bis-molybdopterin guanine dinucleotide synthase (single GDP) (EC 2.7.7.77), encoded by G_PA14_24890. MetaNetX MNXR96315.
- H+ + GTP + Bis-molybdopterin mono-guanine dinucleotide → Diphosphate + Bis-molybdopterin guanine dinucleotide in the cytosol. Bis-molybdopterin guanine dinucleotide synthase (EC 2.7.7.77), encoded by G_PA14_24890. MetaNetX MNXR96316.
- Chorismate → Pyruvate + 4-Hydroxybenzoate in the cytosol. Chorismate pyruvate lyase (EC 4.1.3.40), encoded by G_PA14_70720. Rhea 16505, 16506; KEGG R01302; MetaNetX MNXR96711.
- 4-Hydroxybenzoate + All-trans-Octaprenyl diphosphate → Diphosphate + 3-Octaprenyl-4-hydroxybenzoate in the cytosol. Hydroxybenzoate octaprenyltransferase (EC 2.5.1.39), encoded by G_PA14_70730. Rhea 27782, 27783; KEGG R05615; MetaNetX MNXR100566.
- H+ + 3-Octaprenyl-4-hydroxybenzoate → CO2 + 2-Octaprenylphenol in the cytosol. Octaprenyl-hydroxybenzoate decarboxylase (EC 4.1.1.98), encoded by G_PA14_69150 and G_PA14_11860. Rhea 27778, 27779; KEGG R04986; MetaNetX MNXR102201.
- 0.5 O2 + 2-Octaprenylphenol → 2-Octaprenyl-6-hydroxyphenol in the cytosol. 2-Octaprenylphenol hydroxylase, encoded by G_PA14_66920. MetaNetX MNXR102203.
- H+ + Pyruvate + Glyceraldehyde 3-phosphate → CO2 + 1-deoxy-D-xylulose 5-phosphate in the cytosol. 1-deoxy-D-xylulose 5-phosphate synthase (EC 2.2.1.7), encoded by G_PA14_11550. Rhea 12605, 12606; KEGG R05636; MetaNetX MNXR97831.
- H+ + NADPH + 1-deoxy-D-xylulose 5-phosphate → NADP+ + 2-C-methyl-D-erythritol 4-phosphate in the cytosol. 1-deoxy-D-xylulose reductoisomerase (EC 1.1.1.267), encoded by G_PA14_17130. Rhea 13717, 13718; KEGG R05688; MetaNetX MNXR97830.
- H+ + CTP + 2-C-methyl-D-erythritol 4-phosphate → Diphosphate + 4-(cytidine 5'-diphospho)-2-C-methyl-D-erythritol in the cytosol. 2-C-methyl-D-erythritol 4-phosphate cytidylyltransferase (EC 2.7.7.60), encoded by G_PA14_17340. Rhea 13429, 13430; KEGG R05633; MetaNetX MNXR96807.
- ATP + 4-(cytidine 5'-diphospho)-2-C-methyl-D-erythritol → ADP + H+ + 2-phospho-4-(cytidine 5'-diphospho)-2-C-methyl-D-erythritol in the cytosol. 4-(cytidine 5'-diphospho)-2-C-methyl-D-erythritol kinase (EC 2.7.1.148), encoded by G_PA14_61750. Rhea 18437, 18438; KEGG R05634; MetaNetX MNXR96558.
- 2-phospho-4-(cytidine 5'-diphospho)-2-C-methyl-D-erythritol → CMP + 2-C-methyl-D-erythritol 2,4-cyclodiphosphate in the cytosol. 2-C-methyl-D-erythritol 2,4-cyclodiphosphate synthase (EC 4.6.1.12), encoded by G_PA14_17420. Rhea 23864, 23865; KEGG R05637; MetaNetX MNXR101424.
- NADH + 2-C-methyl-D-erythritol 2,4-cyclodiphosphate → H2O + NAD+ + 1-hydroxy-2-methyl-2-(E)-butenyl 4-diphosphate in the cytosol. 2C-methyl-D-erythritol 2,4 cyclodiphosphate dehydratase (EC 1.17.7.1, 1.17.7.3), encoded by G_PA14_14880. MetaNetX MNXR101448.
- H+ + NADH + 1-hydroxy-2-methyl-2-(E)-butenyl 4-diphosphate → H2O + NAD+ + Dimethylallyl diphosphate in the cytosol. 1-hydroxy-2-methyl-2-(E)-butenyl 4-diphosphate reductase (dmpp) (EC 1.17.1.2), encoded by G_PA14_60330. MetaNetX MNXR97524.
- Isopentenyl diphosphate + Dimethylallyl diphosphate → Diphosphate + Geranyl diphosphate in the cytosol. Dimethylallyltranstransferase (EC 2.5.1.1, 2.5.1.10, 2.5.1.29), encoded by G_PA14_11560. Rhea 22408, 22409; KEGG R01658; MetaNetX MNXR97512.
- Isopentenyl diphosphate + Geranyl diphosphate → Diphosphate + Farnesyl diphosphate in the cytosol. Geranyltranstransferase (EC 2.5.1.10, 2.5.1.1, 2.5.1.29), encoded by G_PA14_11560. Rhea 19361, 19362; KEGG R02003; MetaNetX MNXR99634.
- H2O + Farnesyl diphosphate + Protoheme → Diphosphate + Heme O in the cytosol. Heme O synthase (EC 2.5.1.-), encoded by G_PA14_01380. Rhea 28070, 28071; KEGG R07411; MetaNetX MNXR100596.
- Farnesyl diphosphate + 5 Isopentenyl diphosphate → 5 Diphosphate + All-trans-Octaprenyl diphosphate in the cytosol. Octaprenyl pyrophosphate synthase (EC 2.5.1.90), encoded by G_PA14_60470. Rhea 27798, 27799; KEGG R09248; MetaNetX MNXR102153.
- Farnesyl diphosphate + 8 Isopentenyl diphosphate → 8 Diphosphate + Undecaprenyl diphosphate in the cytosol. Undecaprenyl diphosphate synthase (EC 2.5.1.-, 2.5.1.31), encoded by G_PA14_17110. MetaNetX MNXR105043.
- H+ + NADH + 1-hydroxy-2-methyl-2-(E)-butenyl 4-diphosphate → H2O + NAD+ + Isopentenyl diphosphate in the cytosol. 1-hydroxy-2-methyl-2-(E)-butenyl 4-diphosphate reductase (ipdp) (EC 1.17.1.2), encoded by G_PA14_60330. MetaNetX MNXR100874.
- NAD+ + O-Phospho-4-hydroxy-L-threonine + 1-deoxy-D-xylulose 5-phosphate → Phosphate + 2 H2O + H+ + NADH + CO2 + Pyridoxine 5'-phosphate in the cytosol. Pyridoxine 5'-phosphate synthase (EC 1.1.1.262, 2.6.99.2), encoded by G_PA14_07740 and G_PA14_54290. MetaNetX MNXR102439.
- O2 + Pyridoxine 5'-phosphate → Hydrogen peroxide + Pyridoxal 5'-phosphate in the cytosol. Pyridoxine 5'-phosphate oxidase (EC 1.4.3.5), encoded by G_PA14_50800. Rhea 15149, 15150; KEGG R00278; MetaNetX MNXR102438.
- H2O + GTP → Diphosphate + Cyclic pyranopterin monophosphate in the cytosol. Cyclic pyranopterin monophosphate synthase (EC 4.1.99.18), encoded by G_PA14_13850 and G_PA14_13230. MetaNetX MNXR142714.
- Cu2+ + Cyclic pyranopterin monophosphate + 2 MoaD Protein with thiocarboxylate → 5 H+ + Molybdopterin + 2 MoaD Protein with carboxylate in the cytosol. Molybdopterin synthase (EC 2.8.1.12), encoded by G_PA14_13240 and G_PA14_13250. MetaNetX MNXR143253.
- ATP + H+ + MoaD Protein with carboxylate → Diphosphate + MoaD Protein with bound AMP in the cytosol. Molybdopterin synthase sulfurylase, encoded by G_PA14_61670. MetaNetX MNXR101736.
- NADH + MoaD Protein with bound AMP + IscS with bound sulfur → NAD+ + AMP + MoaD Protein with thiocarboxylate + IscS sulfur acceptor protein in the cytosol. MoaD sulfuration (nadh, assumed) (EC 2.8.1.7), encoded by G_PA14_14730 and G_PA14_13240. MetaNetX MNXR101682.
- L-Cysteine + IscS sulfur acceptor protein → L-Alanine + IscS with bound sulfur in the cytosol. ISC Cysteine desulfuration (EC 2.8.1.7), encoded by G_PA14_14730. MetaNetX MNXR100790.
- H+ + L-Alanine + Pimeloyl-CoA ⇌ CoA + CO2 + 8-Amino-7-oxononanoate in the cytosol. 8-amino-7-oxononanoate synthase (EC 2.3.1.47), encoded by G_PA14_06510. Rhea 20712, 20713; KEGG R03210; MetaNetX MNXR95854.
- S-Adenosyl-L-methionine + 8-Amino-7-oxononanoate ⇌ 7,8-Diaminononanoate + S-Adenosyl-4-methylthio-2-oxobutanoate in the cytosol. Adenosylmethionine-8-amino-7-oxononanoate transaminase (EC 2.6.1.62), encoded by G_PA14_05460. Rhea 16861, 16862; KEGG R03231; MetaNetX MNXR95806.
- ATP + CO2 + 7,8-Diaminononanoate → ADP + Phosphate + 3 H+ + Dethiobiotin in the cytosol. Dethiobiotin synthase (EC 6.3.3.3), encoded by G_PA14_06570. Rhea 15805, 15806; KEGG R03182; MetaNetX MNXR97180.
- S-Adenosyl-L-methionine + Dethiobiotin + [2Fe-2S] iron-sulfur cluster → H+ + 5'-Deoxyadenosine + L-Methionine + Biotin + [2Fe-1S] desulfurated iron-sulfur cluster in the cytosol. Biotin synthase (EC 2.8.1.6), encoded by G_PA14_06500. MetaNetX MNXR96344.
- IscU scaffold protein + [2Fe-1S] desulfurated iron-sulfur cluster + IscS with bound sulfur → 4 H+ + IscU with bound [2Fe-2S] cluster + IscS sulfur acceptor protein in the cytosol. ISC [2Fe-2S] regeneration (EC 2.8.1.7), encoded by G_PA14_14730 and G_PA14_14740. MetaNetX MNXR100766.
- 4 H+ + IscU with bound [2Fe-2S] cluster → IscU scaffold protein + [2Fe-2S] iron-sulfur cluster in the cytosol. ISC [2Fe-2S] Transfer, encoded by G_PA14_14750 and G_PA14_14740. MetaNetX MNXR100769.
- FADH2 + 2 Fe2+ + IscU with bound [2Fe-2S] cluster + 2 IscS with bound sulfur → 6 H+ + FAD + 2 IscS sulfur acceptor protein + IscU with two bound [2Fe-2S] clusters in the cytosol. ISC [2Fe-2S] Synthesis II (EC 2.8.1.7), encoded by G_PA14_14730 and G_PA14_14740. MetaNetX MNXR100768.
- H2O + 5'-Deoxyadenosine → 5'-deoxyribose + Adenine in the cytosol. 5'-deoxyadenosine nuclosidase, no gene assigned. Rhea 29859, 29860; MetaNetX MNXR95069.
- ATP + H+ + Molybdopterin → Diphosphate + Adenylated molybdopterin in the cytosol. Molybdopterin adenylyltransferase (EC 2.7.7.75), encoded by G_PA14_24900. Rhea 31331, 31334; KEGG R09726; MetaNetX MNXR101730.
- D-Ribulose 5-phosphate → H+ + Formate + 3,4-dihydroxy-2-butanone 4-phosphate in the cytosol. 3,4-Dihydroxy-2-butanone-4-phosphate synthase (EC 4.1.99.12, 3.5.4.25), encoded by G_PA14_11420. KEGG R07281; MetaNetX MNXR97178.
- H2O + NAD+ + D-Erythrose 4-phosphate ⇌ 2 H+ + NADH + 4-Phospho-D-erythronate in the cytosol. Erythrose 4-phosphate dehydrogenase (EC 1.2.1.72), encoded by G_PA14_07170. Rhea 12056, 12057; KEGG R01825; MetaNetX MNXR97842.
- NAD+ + 4-Phospho-D-erythronate ⇌ H+ + NADH + 2-Oxo-3-hydroxy-4-phosphobutanoate in the cytosol. Erythronate 4-phosphate (4per) dehydrogenase (EC 1.1.1.290), encoded by G_PA14_46470. Rhea 18829, 18830; KEGG R04210; MetaNetX MNXR102495.
- L-Glutamate + 2-Oxo-3-hydroxy-4-phosphobutanoate ⇌ 2-Oxoglutarate + O-Phospho-4-hydroxy-L-threonine in the cytosol. O-Phospho-4-hydroxy-L-threonine:2-oxoglutarate aminotransferase (EC 2.6.1.52), encoded by G_PA14_23270. Rhea 16573, 16574; KEGG R05085; MetaNetX MNXR102169.
- H2O + O-Phospho-4-hydroxy-L-threonine → Phosphate + 4-Hydroxy-L-threonine in the cytosol. 4-Hydroxy-L-threonine synthase (EC 4.2.3.-, 4.2.3.1), encoded by G_PA14_16090. Rhea 30659, 30660; KEGG R05086; MetaNetX MNXR95024.
- ATP + GDP → H+ + AMP + Guanosine 3',5'-bis(diphosphate) in the cytosol. GDP diphosphokinase (EC 2.7.6.5), encoded by G_PA14_70470. Rhea 28098, 28099; MetaNetX MNXR100088.
- H2O + Guanosine 3',5'-bis(diphosphate) → Diphosphate + GDP in the cytosol. Guanosine-3',5'-bis(diphosphate) 3'-diphosphatase (EC 3.1.7.2, 2.7.6.5), encoded by G_PA14_70470. Rhea 14253, 14254; KEGG R00336; MetaNetX MNXR103109.
- H+ + NADPH + Oxidized glutathione ⇌ NADP+ + 2 Reduced glutathione in the cytosol. Glutathione oxidoreductase (EC 1.8.1.7), encoded by G_PA14_38330. Rhea 11740, 11741; KEGG R00115; MetaNetX MNXR100098.
- Formaldehyde + Reduced glutathione ⇌ Hydroxymethylglutathione in the cytosol. Formaldehyde glutathione ligase (spontaneous) (EC 4.4.1.22), encoded by G_PA_s0001. Rhea 22491, 22490; KEGG R06982; MetaNetX MNXR99239.
- NAD+ + Hydroxymethylglutathione ⇌ H+ + NADH + S-Formylglutathione in the cytosol. Formaldehyde dehydrogenase (EC 1.1.1.-, 1.1.1.284, 1.1.1.1), encoded by G_PA14_17400. Rhea 19985, 19986; KEGG R06983; MetaNetX MNXR99237.
- H2O + S-Formylglutathione → H+ + Formate + Reduced glutathione in the cytosol. S-Formylglutathione hydralase (EC 3.1.2.12), encoded by G_PA14_17410. Rhea 14961, 14962; KEGG R00527; MetaNetX MNXR104357.
- H2O + GTP → H+ + Formate + 2-Amino-4-hydroxy-6-(erythro-1,2,3-trihydroxypropyl)dihydropteridine triphosphate in the cytosol. GTP cyclohydrolase I (EC 3.5.4.16), encoded by G_PA14_19630 or G_PA14_42850. Rhea 17473, 17474; KEGG R00424; MetaNetX MNXR100453.
- H2O + 2-Amino-4-hydroxy-6-(erythro-1,2,3-trihydroxypropyl)dihydropteridine triphosphate → H+ + Acetaldehyde + Inorganic triphosphate + 6-carboxy-5,6,7,8-tetrahydropterin in the cytosol. 6-carboxy-5,6,7,8-tetrahydropterin synthase (EC 4.1.2.50, 4.2.3.12), encoded by G_PA14_29600. Rhea 27966, 27967; KEGG R09959; MetaNetX MNXR95095.
- H+ + 6-carboxy-5,6,7,8-tetrahydropterin → Ammonium + 7-deaza-7-carboxyguanine in the cytosol. 7-deaza-7-carboxyguanine synthase (EC 4.3.99.3), encoded by G_PA14_51680. Rhea 27974, 27975; KEGG R10002; MetaNetX MNXR96522.
- ATP + Ammonium + 7-deaza-7-carboxyguanine → ADP + Phosphate + H2O + H+ + 7-cyano-7-carbaguanine in the cytosol. 7-cyano-7-carbaguanine synthase (EC 6.3.4.20), encoded by G_PA14_51670. Rhea 27982, 27983; KEGG R09978; MetaNetX MNXR96492.
- 3 H+ + 2 NADPH + 7-cyano-7-carbaguanine → 2 NADP+ + 7-aminomethyl-7-deazaguanine in the cytosol. 7-cyano-7-deazaguanine reductase (EC 1.7.1.13), encoded by G_PA14_27850. Rhea 13409, 13410; KEGG R07605; MetaNetX MNXR96521.
- ATP + H+ + Cobinamide ⇌ Inorganic triphosphate + Adenosyl cobinamide in the cytosol. Cobinamide adenyltransferase (EC 2.5.1.17), encoded by G_PA14_47790. MetaNetX MNXR96465.
- ATP + GTP → H+ + AMP + Guanosine 3'-diphosphate 5'-triphosphate in the cytosol. GTP diphosphokinase (EC 2.7.6.5), encoded by G_PA14_52180. Rhea 22088, 22089; KEGG R00429; MetaNetX MNXR100457.
- H2O + Guanosine 3'-diphosphate 5'-triphosphate → Phosphate + H+ + Guanosine 3',5'-bis(diphosphate) in the cytosol. Guanosine-5'-triphosphate,3'-diphosphate diphosphatase (EC 3.6.1.11, 3.6.1.40), encoded by G_PA14_69220. Rhea 13073, 13074; KEGG R03409; MetaNetX MNXR100099.
- ATP + 4-Amino-5-hydroxymethyl-2-methylpyrimidine → ADP + H+ + 4-Amino-2-methyl-5-phosphomethylpyrimidine in the cytosol. Hydroxymethylpyrimidine kinase (ATP) (EC 2.7.1.49, 2.7.4.7), encoded by G_PA14_12410. MetaNetX MNXR143164.
- ATP + 4-Amino-2-methyl-5-phosphomethylpyrimidine → ADP + 2-Methyl-4-amino-5-hydroxymethylpyrimidine diphosphate in the cytosol. Phosphomethylpyrimidine kinase (EC 2.7.4.7, 2.7.1.49), encoded by G_PA14_12410. MetaNetX MNXR143305.
- H2O + 2-Methyl-4-amino-5-hydroxymethylpyrimidine diphosphate → Phosphate + H+ + 4-Amino-2-methyl-5-phosphomethylpyrimidine in the cytosol. 2-Methyl-4-amino-5-hydroxymethylpyrimidine diphosphatase, encoded by G_PA14_30160. MetaNetX MNXR142616.
- H2O + Isochorismate → Pyruvate + 2,3-Dihydro-2,3-dihydroxybenzoate in the cytosol. Isochorismatase (EC 3.3.2.1), encoded by G_PA14_39925. Rhea 11112, 11113; KEGG R03037; MetaNetX MNXR100785.
- H2O + 3-Methyl-2-oxobutanoate + 5,10-Methylenetetrahydrofolate → 2-Dehydropantoate + 5,6,7,8-Tetrahydrofolate in the cytosol. 3-methyl-2-oxobutanoate hydroxymethyltransferase (EC 2.1.2.11), encoded by G_PA14_62580. Rhea 11824, 11825; KEGG R01226; MetaNetX MNXR101702.
- H+ + NADPH + 2-Dehydropantoate → NADP+ + (R)-Pantoate in the cytosol. 2-dehydropantoate 2-reductase (EC 1.1.1.169), encoded by G_PA14_41900 or G_PA14_57160. Rhea 16233, 16234; KEGG R02472; MetaNetX MNXR97779.
- H+ + NADPH + 7,8-Dihydrofolate ⇌ NADP+ + 5,6,7,8-Tetrahydrofolate in the cytosol. Dihydrofolate reductase (EC 1.5.1.3), encoded by G_PA14_04580. Rhea 15009, 15010; KEGG R00939; MetaNetX MNXR97401.
- H2O + NAD+ → 2 H+ + AMP + NMN in the cytosol. NAD diphosphatase (EC 3.6.1.22, 3.6.1.9), encoded by G_PA14_40950. Rhea 11800, 11801; KEGG R00103; MetaNetX MNXR101861.
- H2O + NMN → Ammonium + Nicotinate D-ribonucleotide in the cytosol. Nicotinamide-nucleotide amidase (EC 3.5.1.42), encoded by G_PA14_17520. Rhea 12400, 12401; KEGG R02322; MetaNetX MNXR101969.
- ATP + NAD+ → ADP + H+ + NADP+ in the cytosol. NAD kinase (EC 2.7.1.23), encoded by G_PA14_24220. Rhea 18629, 18630; KEGG R00104; MetaNetX MNXR101882.
- H+ + N-((R)-4-Phosphopantothenoyl)-L-cysteine → CO2 + Pantetheine 4'-phosphate in the cytosol. Phosphopantothenoylcysteine decarboxylase (EC 4.1.1.36, 6.3.2.5), encoded by G_PA14_70240. Rhea 16793, 16794; KEGG R03269; MetaNetX MNXR103098.
- ATP + H+ + Pantetheine 4'-phosphate → Diphosphate + Dephospho-CoA in the cytosol. Pantetheine-phosphate adenylyltransferase (EC 2.7.7.3), encoded by G_PA14_04760. Rhea 19801, 19802; KEGG R03035; MetaNetX MNXR95892.
- ATP + Dephospho-CoA → ADP + H+ + CoA in the cytosol. Dephospho-CoA kinase (EC 2.7.1.24), encoded by G_PA14_58780. Rhea 18245, 18246; KEGG R00130; MetaNetX MNXR97762.
- H2O + O2 + Pyridoxamine 5'-phosphate → Hydrogen peroxide + Ammonium + Pyridoxal 5'-phosphate in the cytosol. Pyridoxamine 5'-phosphate oxidase (EC 1.4.3.5), encoded by G_PA14_50800. Rhea 15817, 15818; KEGG R00277; MetaNetX MNXR103355.
- L-Glutamine + Chorismate → L-Glutamate + 4-amino-4-deoxychorismate in the cytosol. 4-amino-4-deoxychorismate synthase (EC 2.6.1.85, 4.1.3.27), encoded by G_PA14_41820. Rhea 11672, 11673; KEGG R01716; MetaNetX MNXR95440.
- 4-amino-4-deoxychorismate → H+ + Pyruvate + 4-Aminobenzoate in the cytosol. 4-aminobenzoate synthase (EC 4.1.3.38), encoded by G_PA14_25710. Rhea 16201, 16202; KEGG R05553; MetaNetX MNXR95436.
- ATP + L-Glutamate + Dihydropteroate → ADP + Phosphate + H+ + 7,8-Dihydrofolate in the cytosol. Dihydrofolate synthase (EC 6.3.2.12, 6.3.2.17), encoded by G_PA14_23880. Rhea 23584, 23585; KEGG R02237; MetaNetX MNXR140043.
- ATP + L-Glutamate + L-Cysteine → ADP + Phosphate + H+ + Gamma-L-Glutamyl-L-cysteine in the cytosol. Gamma-glutamylcysteine synthetase (EC 6.3.2.2), encoded by G_PA14_68730. Rhea 13285, 13286; KEGG R00894; MetaNetX MNXR100074.
- ATP + Glycine + Gamma-L-Glutamyl-L-cysteine → ADP + Phosphate + H+ + Reduced glutathione in the cytosol. Glutathione synthetase (EC 6.3.2.3), encoded by G_PA14_05310. Rhea 13557, 13558; KEGG R00497; MetaNetX MNXR100450.
- ATP + L-Glutamate + TRNA (Glu) → AMP + Diphosphate + L-Glutamyl-tRNA(Glu) in the cytosol. Glutamyl-tRNA synthetase (EC 6.1.1.-, 6.1.1.17, 6.1.1.24), encoded by G_PA14_23560. KEGG R05578; MetaNetX MNXR100295.
- H+ + NADPH + L-Glutamyl-tRNA(Glu) → NADP+ + L-Glutamate 1-semialdehyde + TRNA (Glu) in the cytosol. Glutamyl-tRNA reductase (EC 1.2.1.70), encoded by G_PA14_61710. KEGG R04109; MetaNetX MNXR100294.
- L-Glutamate 1-semialdehyde ⇌ 5-Amino-4-oxopentanoate in the cytosol. Glutamate-1-semialdehyde aminotransferase (EC 5.4.3.8), encoded by G_PA14_12390. Rhea 14265, 14266; KEGG R02272; MetaNetX MNXR99850.
- 2 5-Amino-4-oxopentanoate → 2 H2O + H+ + Porphobilinogen in the cytosol. Porphobilinogen synthase (EC 4.2.1.24), encoded by G_PA14_69240. Rhea 24064, 24065; KEGG R00036; MetaNetX MNXR103095.
- H2O + 4 Porphobilinogen → 4 Ammonium + Hydroxymethylbilane in the cytosol. Hydroxymethylbilane synthase (EC 2.5.1.61, 4.3.1.8), encoded by G_PA14_69450. Rhea 13185, 13186; KEGG R00084; MetaNetX MNXR100658.
- Hydroxymethylbilane → H2O + Uroporphyrinogen III in the cytosol. Uroporphyrinogen-III synthase (EC 4.2.1.75), encoded by G_PA14_69440. Rhea 18965, 18966; KEGG R03165; MetaNetX MNXR105139.
- 2 S-Adenosyl-L-methionine + Uroporphyrinogen III → H+ + 2 S-Adenosyl-L-homocysteine + Dihydrosirohydrochlorin in the cytosol. Uroporphyrinogen methyltransferase (EC 2.1.1.107, 1.3.1.76, 4.99.1.4), encoded by G_PA14_06660 or G_PA14_30340 or G_PA14_41563. Rhea 32459, 32460; KEGG R03194; MetaNetX MNXR105137.
- NAD+ + Dihydrosirohydrochlorin → H+ + NADH + Sirohydrochlorin in the cytosol. Sirohydrochlorin dehydrogenase (NAD) (EC 1.3.1.76, 2.1.1.107, 4.99.1.4), encoded by G_PA14_30340. Rhea 15613, 15614; KEGG R03947; MetaNetX MNXR104373.
- Fe2+ + Sirohydrochlorin → 3 H+ + Siroheme in the cytosol. Sirohydrochlorin ferrochelatase (EC 4.99.1.4, 1.3.1.76, 2.1.1.107), encoded by G_PA14_30340. Rhea 24360, 24361; KEGG R02864; MetaNetX MNXR104375.
- 4 H+ + Uroporphyrinogen III → 4 CO2 + Coproporphyrinogen III in the cytosol. Uroporphyrinogen decarboxylase (uroporphyrinogen III) (EC 4.1.1.37), encoded by G_PA14_66550. Rhea 19865, 19866; KEGG R03197; MetaNetX MNXR105140.
- O2 + 2 H+ + Coproporphyrinogen III → 2 H2O + 2 CO2 + Protoporphyrinogen IX in the cytosol. Coproporphyrinogen oxidase (O2 required) (EC 1.3.3.3), encoded by G_PA14_00280. Rhea 18257, 18258; KEGG R03220; MetaNetX MNXR96880.
- 2 S-Adenosyl-L-methionine + Coproporphyrinogen III → 2 CO2 + 2 5'-Deoxyadenosine + 2 L-Methionine + Protoporphyrinogen IX in the cytosol. Oxygen Independent coproporphyrinogen-III oxidase (EC 1.3.98.3, 1.3.99.22), encoded by G_PA14_44470. Rhea 15425, 15426; KEGG R06895; MetaNetX MNXR96881.
- 0.5 O2 + 2-Octaprenyl-6-methoxyphenol → 2-Octaprenyl-6-methoxy-1,4-benzoquinol in the cytosol. 2-octaprenyl-6-methoxyphenol hydroxylase (EC 1.14.13.-), encoded by G_PA14_68980. MetaNetX MNXR138671.
- S-Adenosyl-L-methionine + 2-Octaprenyl-6-methoxy-1,4-benzoquinol → H+ + S-Adenosyl-L-homocysteine + 2-Octaprenyl-3-methyl-6-methoxy- 1,4-benzoquinol in the cytosol. 2-Octaprenyl-6-methoxy-benzoquinol methylase (EC 2.1.1.201, 2.1.1.163), encoded by G_PA14_66900. Rhea 27774, 27775; MetaNetX MNXR115030.
- 0.5 O2 + 2-Octaprenyl-3-methyl-6-methoxy- 1,4-benzoquinol → 2-Octaprenyl-3-methyl-5-hydroxy-6-methoxy-1,4-benzoquinol in the cytosol. 2-Octaprenyl-3-methyl-6-methoxy-1,4-benzoquinol hydroxylase (EC 1.14.13.-), encoded by G_PA14_08400 or G_PA14_68955. MetaNetX MNXR138669.
- S-Adenosyl-L-methionine + 2-Octaprenyl-3-methyl-5-hydroxy-6-methoxy-1,4-benzoquinol → H+ + S-Adenosyl-L-homocysteine + Ubiquinol-8 in the cytosol. 3-Dimethylubiquinonol 3-methyltransferase (EC 2.1.1.64, 2.1.1.222), encoded by G_PA14_23220. Rhea 28679, 28680; MetaNetX MNXR97527.
- 4 ATP + 4 H2O + 4 L-Glutamine + Adenosyl cobyrinate diamide → 4 ADP + 4 L-Glutamate + 4 Phosphate + 4 H+ + Adenosylcobyric acid in the cytosol. Adenosylcobyric acid synthase (glutamine-hydrolysing) (EC 6.3.5.10), encoded by G_PA14_47690. MetaNetX MNXR95441.
- 4 H+ + IscU with bound [4Fe-4S] cluster → [4Fe-4S] iron-sulfur cluster + IscU scaffold protein in the cytosol. ISC [4Fe-4S] Transfer, encoded by G_PA14_14750 and G_PA14_14740. MetaNetX MNXR100771.
- H+ + NAD+ + 2 S-Adenosyl-L-methionine + [4Fe-4S] iron-sulfur cluster + Octanoate (protein bound) → NADH + 2 5'-Deoxyadenosine + 2 L-Methionine + 2 Fe2+ + [2Fe-2S] iron-sulfur cluster + Lipoate (protein bound) in the cytosol. Lipoate synthase (EC 2.8.1.8), encoded by G_PA14_12130. MetaNetX MNXR101090.
- Fe2+ + Protoporphyrin → 2 H+ + Protoheme in the cytosol. Ferrochelatase (EC 4.99.1.1), encoded by G_PA14_61580. Rhea 22584, 22585; KEGG R00310; MetaNetX MNXR99471.
- L-Cysteine + SufSE sulfur acceptor complex → L-Alanine + SufSE with bound sulfur in the cytosol. SUF Cysteine desulfuration (EC 2.8.1.7, 4.4.1.-, 4.4.1.16), encoded by G_PA14_16930 and G_PA14_16920. MetaNetX MNXR104298.
- H2O + NAD+ + 5-amino-1-(5-phospho-D-ribosyl)imidazole → 3 H+ + NADH + 4-Amino-2-methyl-5-phosphomethylpyrimidine + 2 Formate in the cytosol. 4-amino-2-methyl-5-phosphomethylpyrimidine synthetase (EC 4.1.99.17), encoded by G_PA14_65740. MetaNetX MNXR142626.
- H+ + Octanoyl-ACP (n-C8:0ACP) → Acyl carrier protein + Octanoate (protein bound) in the cytosol. Lipoyl(octanoyl) transferase (EC 2.3.1.181), encoded by G_PA14_12120. MetaNetX MNXR101089.
- H2O + NAD+ → H+ + Nicotinamide + ADPribose in the cytosol. NAD nucleosidase (EC 3.2.2.5, 3.2.2.6, 3.5.1.-), encoded by G_PA14_49820. Rhea 16301, 16302; KEGG R00102; MetaNetX MNXR101888.
- Dihydroneopterin ⇌ Dihydromonapterin in the cytosol. Dihydroneopterin epimerase (EC 4.1.2.25), encoded by G_PA14_07590. MetaNetX MNXR138236.
- H+ + NADPH + Dihydromonapterin → NADP+ + Tetrahydromonapterin in the cytosol. Dihydromonapterin reductase (EC 1.5.1.-, 1.5.1.3), encoded by G_PA14_19640. MetaNetX MNXR97405.
- L-Aspartate + Ubiquinone-8 → H+ + Iminoaspartate + Ubiquinol-8 in the cytosol. L-aspartate oxidase (EC 1.4.3.16), encoded by G_PA14_54450. Rhea 28683, 28684; MetaNetX MNXR96091.
- L-Aspartate + Fumarate → H+ + Succinate + Iminoaspartate in the cytosol. L-aspartate oxidase (EC 1.5.99.-, 1.4.3.16), encoded by G_PA14_54450. Rhea 30043, 30044; MetaNetX MNXR96093.
- H2O + 2,3-dihydroxybenzoylserine → L-Serine + 2,3-Dihydroxybenzoate in the cytosol. 2,3-dihydroxybenzoylserine hydrolase, no gene assigned. MetaNetX MNXR97370.
- ATP + H+ + 2,3-Dihydroxybenzoate → Diphosphate + (2,3-Dihydroxybenzoyl)adenylate in the cytosol. 2,3-dihydroxybenzoate adenylate synthase (EC 2.7.7.58), no gene assigned. Rhea 20230, 20231; KEGG R01504; MetaNetX MNXR97369.
- L-Aspartate + Ubiquinone-9 → H+ + Iminoaspartate + Ubiquinol-9 in the cytosol. L-aspartate oxidase (EC 1.4.3.16), encoded by G_PA14_54450. Rhea 28683, 28684; MetaNetX MNXR96091.
- H2O + Thiamine diphosphate → Phosphate + H+ + Thiamin monophosphate in the cytosol. Thiamin pyrophosphatase (EC 3.6.1.-, 3.6.1.15), encoded by G_PA14_65420. Rhea 27998, 27999; KEGG R00615; MetaNetX MNXR104756.
- ATP + Thiamin monophosphate → ADP + Thiamine diphosphate in the cytosol. Thiamine-phosphate kinase (EC 2.7.4.16), encoded by G_PA14_11460. Rhea 15913, 15914; KEGG R00617; MetaNetX MNXR104907.

Genes: G_PA14_30160, G_PA14_16090, G_PA14_25710, G_PA14_11400, G_PA14_62600, G_PA14_54450, G_PA14_24890, G_PA14_61750, G_PA14_70720, G_PA14_13850, G_PA14_13230, G_PA14_00280, G_PA14_44470, G_PA14_11420, G_PA14_04580, G_PA14_23880, G_PA14_11560, G_PA14_60330, G_PA14_58780, G_PA14_41900, G_PA14_57160, G_PA14_17130, G_PA14_11550, G_PA14_07170, G_PA14_17400, G_PA_s0001, G_PA14_61580, G_PA14_60380, G_PA14_12390, G_PA14_70470, G_PA14_68730, G_PA14_61710, G_PA14_23560, G_PA14_38330, G_PA14_05310, G_PA14_19630, G_PA14_42850, G_PA14_69220, G_PA14_52180, G_PA14_70730, G_PA14_01380, G_PA14_69450, G_PA14_12410, G_PA14_39925, G_PA14_14880, G_PA14_17420, G_PA14_17340, G_PA14_62580, G_PA14_24900, G_PA14_13240, G_PA14_13250, G_PA14_61670, G_PA14_40950, G_PA14_24220, G_PA14_64960, G_PA14_58700, G_PA14_60470, G_PA14_69150, G_PA14_11860, G_PA14_66920, G_PA14_62590, G_PA14_50800, G_PA14_07740, G_PA14_54290, G_PA14_46470, G_PA14_08630, G_PA14_69240, G_PA14_70240, G_PA14_04760, G_PA14_51330, G_PA14_11430, G_PA14_11410, G_PA14_17410, G_PA14_30340, G_PA14_65420, G_PA14_11460, G_PA14_06660, G_PA14_41563, G_PA14_69440, G_PA14_66550, G_PA14_41820, G_PA14_08400, G_PA14_68955, G_PA14_23220, G_PA14_66900, G_PA14_68980, G_PA14_47690, G_PA14_47790, G_PA14_47670, G_PA14_06570, G_PA14_05460, G_PA14_47660, G_PA14_47650, G_PA14_23270, G_PA14_14750, G_PA14_14740, G_PA14_12130, G_PA14_06500, G_PA14_16930, G_PA14_16920, G_PA14_14730, G_PA14_65740, G_PA14_12120, G_PA14_17110, G_PA14_06510, G_PA14_17520, G_PA14_49820, G_PA14_27850, G_PA14_51670, G_PA14_51680, G_PA14_29600, G_PA14_19640, G_PA14_07590

Subsystem: Cofactor and Prosthetic Group Biosynthesis